I48 (AGStecher/OMM12-Resource): 1,3-propanediol biosynthesis (engineered)
Organism: Bacteroides caecimuris
27 reactions and 5 genes.

- D-Glucose + ATP => H+ + ADP + D-glucose-6-phosphate in the cytosol. ATP:D-glucose 6-phosphotransferase (EC 2.7.1.1, 2.7.1.2), encoded by QQR16278_1. KEGG R00299; MetaNetX MNXR100612.
- D-glucose-6-phosphate <=> D-fructose-6-phosphate in the cytosol. D-glucose-6-phosphate aldose-ketose-isomerase (EC 5.3.1.9), encoded by QQR16596_1. KEGG R00771; MetaNetX MNXR106678.
- ATP + D-fructose-6-phosphate => H+ + ADP + D-fructose-1,6-bisphosphate in the cytosol. ATP:D-fructose-6-phosphate 1-phosphotransferase (EC 2.7.1.11), encoded by QQR15664_1 or QQR16650_1. KEGG R00756; MetaNetX MNXR106666.
- D-fructose-1,6-bisphosphate <=> Glycerone-phosphate + Glyceraldehyde3-phosphate in the cytosol. D-fructose-1,6-bisphosphate D-glyceraldehyde-3-phosphate-lyase (glycerone-phosphate-forming) (EC 4.1.2.13, 4.1.2.7), encoded by QQR16828_1. KEGG R01068; MetaNetX MNXR99459.
- Sedoheptulose 1,7-bisphosphate <=> Glycerone-phosphate + D-Erythrose4-phosphate in the cytosol. Sedoheptulose 1,7-bisphosphate D-glyceraldehyde-3-phosphate-lyase (EC 4.1.2.13, 4.1.2.7), encoded by QQR16828_1. KEGG R01829; MetaNetX MNXR99461.
- D-fructose-1-phosphate <=> Glycerone-phosphate + D-Glyceraldehyde in the cytosol. D-Fructose 1-phosphate D-glyceraldehyde-3-phosphate-lyase (EC 4.1.2.13, 4.1.2.7), encoded by QQR16828_1. KEGG R02568; MetaNetX MNXR99460.
- 1,6-di-O-phosphonato-beta-D-fructofuranose <=> Glycerone-phosphate + Glyceraldehyde3-phosphate in the cytosol. beta-D-fructose-1,6-bisphosphate D-glyceraldehyde-3-phosphate-lyase (glycerone-phosphate-forming) (EC 4.1.2.13, 4.1.2.7), encoded by QQR16828_1.
- CTP + D-fructose-6-phosphate => H+ + CDP + D-fructose-1,6-bisphosphate in the cytosol. CTP:D-fructose-6-phosphate 1-phosphotransferase (EC 2.7.1.11), encoded by QQR15664_1 or QQR16650_1. KEGG R00767; MetaNetX MNXR106674.
- UTP + D-fructose-6-phosphate => H+ + UDP + D-fructose-1,6-bisphosphate in the cytosol. UTP:D-fructose-6-phosphate 1-phosphotransferase (EC 2.7.1.11), encoded by QQR15664_1 or QQR16650_1. KEGG R00769; MetaNetX MNXR106676.
- ITP + D-fructose-6-phosphate => H+ + IDP + D-fructose-1,6-bisphosphate in the cytosol. ITP:D-fructose-6-phosphate 1-phosphotransferase (EC 2.7.1.11), encoded by QQR15664_1 or QQR16650_1. KEGG R00770; MetaNetX MNXR106677.
- beta-D-Glucose 6-phosphate <=> D-fructose-6-phosphate in the cytosol. beta-D-Glucose 6-phosphate ketol-isomerase (EC 5.3.1.9), encoded by QQR16596_1.
- D-glucose-6-phosphate <=> beta-D-Glucose 6-phosphate in the cytosol. alpha-D-Glucose 6-phosphate ketol-isomerase (EC 5.3.1.9), encoded by QQR16596_1.
- beta-D-Glucose + ATP => H+ + ADP + beta-D-Glucose 6-phosphate in the cytosol. ATP:beta-D-glucose 6-phosphotransferase (EC 2.7.1.1, 2.7.1.2), encoded by QQR16278_1. KEGG R01600; MetaNetX MNXR107081.
- ATP + Sedoheptulose7-phosphate => H+ + ADP + Sedoheptulose 1,7-bisphosphate in the cytosol. ATP:Sedoheptulose 7-phosphate 1-phosphotransferase (EC 2.7.1.11), encoded by QQR15664_1 or QQR16650_1. KEGG R01843; MetaNetX MNXR102510.
- CTP + Sedoheptulose7-phosphate => H+ + CDP + Sedoheptulose 1,7-bisphosphate in the cytosol. CTP:Sedoheptulose 7-phosphate 1-phosphotransferase (EC 2.7.1.11), encoded by QQR15664_1 or QQR16650_1.
- UTP + Sedoheptulose7-phosphate => H+ + UDP + Sedoheptulose 1,7-bisphosphate in the cytosol. UTP:Sedoheptulose 7-phosphate 1-phosphotransferase (EC 2.7.1.11), encoded by QQR15664_1 or QQR16650_1.
- ITP + Sedoheptulose7-phosphate => H+ + IDP + Sedoheptulose 1,7-bisphosphate in the cytosol. ITP:Sedoheptulose 7-phosphate 1-phosphotransferase (EC 2.7.1.11), encoded by QQR15664_1 or QQR16650_1.
- ATP + D-Tagatose 6-phosphate => H+ + ADP + D-Tagatose 1,6-biphosphate in the cytosol. ATP:D-tagatose-6-phosphate 1-phosphotransferase (EC 2.7.1.11), encoded by QQR15664_1 or QQR16650_1. KEGG R03236; MetaNetX MNXR102509.
- CTP + D-Tagatose 6-phosphate => H+ + CDP + D-Tagatose 1,6-biphosphate in the cytosol. CTP:D-Tagatose 6-phosphate 1-phosphotransferase (EC 2.7.1.11), encoded by QQR15664_1 or QQR16650_1. KEGG R03237; MetaNetX MNXR108039.
- UTP + D-Tagatose 6-phosphate => H+ + UDP + D-Tagatose 1,6-biphosphate in the cytosol. UTP:D-Tagatose 6-phosphate 1-phosphotransferase (EC 2.7.1.11), encoded by QQR15664_1 or QQR16650_1. KEGG R03238; MetaNetX MNXR108040.
- ITP + D-Tagatose 6-phosphate => H+ + IDP + D-Tagatose 1,6-biphosphate in the cytosol. ITP:D-Tagatose 6-phosphate 1-phosphotransferase (EC 2.7.1.11), encoded by QQR15664_1 or QQR16650_1. KEGG R03239; MetaNetX MNXR108041.
- ATP + ALPHA-D-GLUCOSE => H+ + ADP + 6-O-phosphonato-alpha-D-glucopyranose in the cytosol. ATP:alpha-D-glucose 6-phosphotransferase (EC 2.7.1.1, 2.7.1.2), encoded by QQR16278_1.
- 6-O-phosphonato-alpha-D-glucopyranose <=> 6-O-phosphonato-beta-D-fructofuranose in the cytosol. alpha-D-Glucose 6-phosphate ketol-isomerase (EC 5.3.1.9), encoded by QQR16596_1.
- CTP + 6-O-phosphonato-beta-D-fructofuranose => H+ + CDP + 1,6-di-O-phosphonato-beta-D-fructofuranose in the cytosol. CTP:D-fructose-6-phosphate 1-phosphotransferase (EC 2.7.1.11), encoded by QQR15664_1 or QQR16650_1.
- UTP + 6-O-phosphonato-beta-D-fructofuranose => H+ + UDP + 1,6-di-O-phosphonato-beta-D-fructofuranose in the cytosol. UTP:D-fructose-6-phosphate 1-phosphotransferase (EC 2.7.1.11), encoded by QQR15664_1 or QQR16650_1.
- ITP + 6-O-phosphonato-beta-D-fructofuranose => H+ + IDP + 1,6-di-O-phosphonato-beta-D-fructofuranose in the cytosol. ITP:D-fructose-6-phosphate 1-phosphotransferase (EC 2.7.1.11), encoded by QQR15664_1 or QQR16650_1.
- ATP + 6-O-phosphonato-beta-D-fructofuranose => H+ + ADP + 1,6-di-O-phosphonato-beta-D-fructofuranose in the cytosol. ATP:D-fructose-6-phosphate 1-phosphotransferase (EC 2.7.1.11), encoded by QQR15664_1 or QQR16650_1.